PlantCoreMetabolism v2.0.0 (cropsinsilico/tissue-specific-FBA-models): sucrosedegradationIII
Organism: an organism or community that the file does not name
9 reactions.

1. 3.2.1.48-RXN:NIL, EC 3.2.1.26
   Sucrose + H2O → FRU + beta-D-Glucose  (vacuole)

2. PHOSPHOGLUCMUT-RXN:|Phosphoglucomutase|, EC 5.4.2.2
   GLC-1-P ⇌ GLC-6-P  (plastid)

3. PGLUCISOM-RXN:Glucose-6-phosphate isomerase, EC 5.3.1.9
   GLC-6-P ⇌ FRUCTOSE-6P  (plastid)

4. 3.2.1.48-RXN:NIL, EC 3.2.1.26
   Sucrose + H2O → FRU + beta-D-Glucose  (cytoplasm)

5. FRUCTOKINASE-RXN:Fructokinase, EC 2.7.1.4
   0.65 ATP + 0.35 aATP + FRU → 0.85 H+ + 0.5 ADP + FRUCTOSE-6P + 0.5 aADP  (cytoplasm)

6. PGLUCISOM-RXN:Glucose-6-phosphate isomerase, EC 5.3.1.9
   GLC-6-P ⇌ FRUCTOSE-6P  (cytoplasm)

7. PHOSPHOGLUCMUT-RXN:|Phosphoglucomutase|, EC 5.4.2.2
   GLC-1-P ⇌ GLC-6-P  (cytoplasm)

8. GLUC1PURIDYLTRANS-RXN:UTP--glucose-1-phosphate uridylyltransferase, EC 2.7.7.9
   0.5 UTP + GLC-1-P + 0.5 aUTP ⇌ 0.35 aPPI + 0.65 PPi + 0.15 H+ + UDP_GLUCOSE  (cytoplasm)

9. SUCROSE-SYNTHASE-RXN:Sucrose synthase, EC 2.4.1.13
   0.5 aUDP + Sucrose + 0.5 UDP → UDP_GLUCOSE + FRU + 0.5 H+  (cytoplasm)